Escherichia coli str. K-12 substr. MG1655 (brsynth/rpExtractSink): seed:Riboflavin, FMN and FAD metabolism
Organism: Escherichia coli K-12
7 reactions and 5 genes.
The model file names no subsystems; reactions are grouped by the subsystem or pathway that their identifiers have in BiGG, VMH, KEGG or MetaCyc, so a group may be only a fragment of its pathway.

reaction | equation | compartment | EC | gene rule | PMID
R86D6FB41 | D-ribulose 5-phosphate → H(+) + 2-hydroxy-3-oxobutyl phosphate + formate | cytoplasm | 4.1.99.12 | RIBB_ECOLI | -
R8AFA63BD | 2-hydroxy-3-oxobutyl phosphate + 5-amino-6-(D-ribitylamino)uracil → H(+) + 6,7-dimethyl-8-(1-D-ribityl)lumazine + 2 H2O + phosphate | cytoplasm | 2.5.1.78, 2.5.1.9 | RISA_ECOLI | -
RAFD42FFA | H(+) + 2 6,7-dimethyl-8-(1-D-ribityl)lumazine → riboflavin + 5-amino-6-(D-ribitylamino)uracil | cytoplasm | 2.5.1.9 | RISB_ECOLI | -
R6828AD40 | riboflavin + ATP → H(+) + FMN + ADP | cytoplasm | 2.7.1.26 | RIBF_ECOLI | -
RBB942DF5 | H(+) + FMN + ATP → diphosphate + FAD | cytoplasm | 2.7.7.2 | RIBF_ECOLI | -
RA50435 | H(+) + 5-amino-6-(5-phospho-D-ribosylamino)uracil + NADPH → 5-amino-6-(5-phospho-D-ribitylamino)uracil + NADP(+) | cytoplasm | 1.1.1.193 | RIBD_ECOLI | -
R304892D8 | 5-amino-6-(5-phospho-D-ribitylamino)uracil + H2O → 5-amino-6-(D-ribitylamino)uracil + phosphate | cytoplasm | 3.1.3.-, 3.1.3.104 | - | -